One subsystem of AGORA2 Bacillus cereus BAG4O 1, a genome-scale metabolic model of Bacillus cereus BAG4O 1, version 2.01: 20 reactions and 14 genes.

- L-alanine + H+ + Pimeloyl-CoA <-> 8-Amino-7-oxononanoate + CO2 + CoA in the cytosol. 8-amino-7-oxononanoate synthase (EC 2.3.1.47), no gene assigned.
- 8-Amino-7-oxononanoate + S-Adenosyl-L-methionine <-> S-Adenosyl-4-methylthio-2-oxobutanoate + 7,8-Diaminononanoate in the cytosol. adenosylmethionine-8-amino-7-oxononanoate transaminase (EC 2.6.1.62), encoded by 1053185.3.1453.peg or 1053185.3.4029.peg.
- ATP + CO2 + 7,8-Diaminononanoate -> ADP + Dethiobiotin + 3 H+ + phosphate in the cytosol. dethiobiotin synthase (EC 6.3.3.3), encoded by 1053185.3.4028.peg.
- S-Adenosyl-L-methionine + Dethiobiotin + Sulfur -> Biotin + 5-Deoxyadenosine + H+ + L-methionine in the cytosol. Biotin synthase (EC 2.8.1.6), encoded by 1053185.3.4024.peg.
- Biotin amide + H2O <-> Biotin + Ammonium in the cytosol. Biotin-amide amidohydrolase, encoded by IE7_RS01860 or WP_001078357.1 or IE7_RS10270 or WP_000436694.1.
- ATP + Biotin + H+ -> Biotinyl-5-AMP + Diphosphate in the cytosol. Biotin-[Acetyl Coenzyme A-Carboxylase] Ligase (EC 6.2.1.11, 6.3.4.10, 6.3.4.11, 6.3.4.15, 6.3.4.9), encoded by WP_000486742.1.
- Biotinyl-5-AMP + Diphosphate -> ATP + Biotin + H+ in the cytosol. biotin-[acetyl-CoA-carboxylase] ligase, irreversible (EC 6.2.1.11, 6.3.4.9, 6.3.4.10, 6.3.4.11, 6.3.4.15), encoded by WP_000486742.1.
- Apocarboxylase (Lys residue) + Biotinyl-5-AMP -> AMP + Holocarboxylase (biotin covalent bound to Lys residue of apoC) + H+ in the cytosol. Holocarboxylase Synthestase (Biotin Protein Ligase), encoded by WP_000486742.1.
- Holocarboxylase (biotin covalent bound to Lys residue of apoC) + ATP + Bicarbonate -> ADP + Carboxybiotin-carboxyl-carrier protein + H+ + phosphate in the cytosol. biotin-carboxyl-carrier-protein:carbon-dioxide ligase (ADP-forming), encoded by (IE7_RS20465 and IE7_RS07120 and IE7_RS20470 and unknown gene) or WP_000196770.1.
- Biocytin + H2O -> Biotin + L-lysine in the cytosol. Biotinidase (Biotin) (EC 3.5.1.12), encoded by WP_000436694.1 or IE7_RS10270 or WP_001078357.1 or IE7_RS01860.
- S-Adenosyl-L-methionine + Malonyl-CoA -> S-Adenosyl-L-homocysteine + Malonyl-CoA methyl ester in the cytosol. Malonyl-CoA methyltransferase BioC (EC 2.1.1.197), no gene assigned.
- H+ + Malonyl-[acyl-carrier protein] + Malonyl-CoA methyl ester -> 3-ketoglutaryl-ACP methyl ester + CO2 + CoA in the cytosol. Malonyl-CoA condensation catalyzed by FabH, no gene assigned.
- 3-ketoglutaryl-ACP methyl ester + H+ + NADPH -> 3-hydroxyglutaryl-ACP methyl ester + NADP+ in the cytosol. 3-ketoacyl-ACP-reductase (FabG), no gene assigned.
- 3-hydroxyglutaryl-ACP methyl ester -> Enoylglutaryl-ACP methyl ester + H2O in the cytosol. 3-hydroxyacyl-ACP-dehydratase (FabZ), no gene assigned.
- Enoylglutaryl-ACP methyl ester + H+ + NADPH -> Glutaryl-ACP methyl ester + NADP+ in the cytosol. Enoyl-ACP-reductase (FabI), no gene assigned.
- Glutaryl-ACP methyl ester + H+ + Malonyl-[acyl-carrier protein] -> 3-ketopimeloyl-ACP methyl ester + acyl carrier protein + CO2 in the cytosol. Glutaryl-ACP condensation catalyzed by FabB or FabF, no gene assigned.
- 3-ketopimeloyl-ACP methyl ester + H+ + NADPH -> 3-hydroxypimeloyl-ACP methyl ester + NADP+ in the cytosol. 3-ketoacyl-ACP-reductase (FabG), no gene assigned.
- 3-hydroxypimeloyl-ACP methyl ester -> Enoylpimeloyl-ACP methyl ester + H2O in the cytosol. 3-hydroxyacyl-ACP-dehydratase (FabZ), no gene assigned.
- Enoylpimeloyl-ACP methyl ester + H+ + NADPH -> NADP+ + Pimeloyl-ACP methyl ester in the cytosol. Enoyl-ACP-reductase (FabI), no gene assigned.
- H2O + Pimeloyl-ACP methyl ester -> H+ + methanol + Pimeloyl-ACP in the cytosol. Cleavage of ester from pimeloyl-ACP methyl ester (BioH) (EC 3.1.1.85), encoded by 1053185.3.4026_4.peg.

Subsystem: Biotin metabolism